352 (emmaatlls/git_repository_emma): Transport
Organism: an organism or community that the file does not name
123 reactions and 127 genes.
The model file names no subsystems; reactions are grouped by the subsystem or pathway that their identifiers have in BiGG, VMH, KEGG or MetaCyc, so a group may be only a fragment of its pathway.

1. 2 Phosphoglycolate transport inout via proton symport
   2-Phosphoglycolate [extracellular space] + H+ [extracellular space] <-> 2-Phosphoglycolate [cytosol] + H+ [cytosol]

2. N-Acetyl-D-glucosamine transport via PEP:Pyr PTS
   N-Acetyl-D-glucosamine [extracellular space] + Phosphoenolpyruvate [cytosol] -> N-Acetyl-D-glucosamine 6-phosphate [cytosol] + Pyruvate [cytosol]
   Genes: HDIOOA_02768 or (HDIOOA_02768 and HDIOOA_02769)

3. Galactose transport via PTS
   D-Galactose [extracellular space] + Phosphoenolpyruvate [cytosol] <-> D-Galactose 6-phosphate [cytosol] + Pyruvate [cytosol]
   Genes: HDIOOA_02768 and HDIOOA_02769

4. L-alanine transport via ABC system
   L-Alanine [extracellular space] + ATP [cytosol] + H2O [cytosol] -> ADP [cytosol] + L-Alanine [cytosol] + H+ [cytosol] + Phosphate [cytosol]
   Genes: HDIOOA_00111 or HDIOOA_02988 or HDIOOA_04017 or (HDIOOA_01710 and HDIOOA_01711 and HDIOOA_01713 and HDIOOA_03120 and HDIOOA_04714)

5. Arbutin transport via PEPPyr PTS
   Arbutin [extracellular space] + Phosphoenolpyruvate [cytosol] -> Arbutin 6-phosphate [cytosol] + Pyruvate [cytosol]
   Genes: HDIOOA_02768 or (HDIOOA_02768 and HDIOOA_02769)

6. L-arabinose transport via ABC system, EC 3.6.3.17
   L-Arabinose [extracellular space] + ATP [cytosol] + H2O [cytosol] -> ADP [cytosol] + L-Arabinose [cytosol] + H+ [cytosol] + Phosphate [cytosol]
   Genes: HDIOOA_03679

7. L-arabinose transport via proton symport
   L-Arabinose [extracellular space] + H+ [extracellular space] -> L-Arabinose [cytosol] + H+ [cytosol]
   Genes: HDIOOA_02496 or HDIOOA_03555

8. L-ascorbate transport via PEP:Pyr PTS
   L-Ascorbate [extracellular space] + Phosphoenolpyruvate [cytosol] -> L-ascorbate-6-phosphate [cytosol] + Pyruvate [cytosol]
   Genes: HDIOOA_02768 and HDIOOA_02769

9. L-aspartate transport via ABC system, EC 3.6.3.21
   L-Aspartate [extracellular space] + ATP [cytosol] + H2O [cytosol] -> ADP [cytosol] + L-Aspartate [cytosol] + H+ [cytosol] + Phosphate [cytosol]
   Genes: HDIOOA_00111 or HDIOOA_02988 or HDIOOA_04017 or (HDIOOA_00111 and HDIOOA_04017) or (HDIOOA_03883 and HDIOOA_03885 and HDIOOA_03886)

10. Butanesulfonate transport via ABC system
   ATP [cytosol] + Butanesulfonate [extracellular space] + H2O [cytosol] -> ADP [cytosol] + Butanesulfonate [cytosol] + H+ [cytosol] + Phosphate [cytosol]
   Genes: HDIOOA_00792

11. Cytochrome c peroxidase
   2 Ferrocytochrome c C42H53FeN8O6S2 [cytosol] + Hydrogen peroxide [periplasm] -> 2 Ferricytochrome c C42H52FeN8O6S2 [cytosol] + 2 H2O [periplasm]
   Genes: HDIOOA_02793

12. Cellobiose transport via ATP transporter
   ATP [cytosol] + Cellobiose [extracellular space] + H2O [cytosol] -> ADP [cytosol] + Cellobiose [cytosol] + H+ [cytosol] + Phosphate [cytosol]
   Genes: HDIOOA_02967

13. Choline transport via ABC system
   ATP [cytosol] + Choline [extracellular space] + H2O [cytosol] -> ADP [cytosol] + Choline [cytosol] + H+ [cytosol] + Phosphate [cytosol]
   Genes: HDIOOA_04000 or (HDIOOA_02839 and HDIOOA_03999) or (HDIOOA_02866 and HDIOOA_04002)

14. Choline sulfate transport in via ABC system
   ATP [cytosol] + Choline sulfate [extracellular space] + H2O [cytosol] -> ADP [cytosol] + Choline sulfate [cytosol] + H+ [cytosol] + Phosphate [cytosol]
   Genes: HDIOOA_04000 or (HDIOOA_02839 and HDIOOA_03999)

15. MNXR1163
   ATP [cytosol] + Chsterol c [extracellular space] + H2O [cytosol] -> ADP [cytosol] + Chsterol c [cytosol] + H+ [cytosol] + Phosphate [cytosol]
   Genes: HDIOOA_02840

16. Cobalt transport via ABC system
   ATP [cytosol] + Co2+ [extracellular space] + H2O [cytosol] -> ADP [cytosol] + Co2+ [cytosol] + H+ [cytosol] + Phosphate [cytosol]
   Genes: HDIOOA_01452 or HDIOOA_02243

17. L-carnitine transport via ABC system
   ATP [cytosol] + L-Carnitine [extracellular space] + H2O [cytosol] -> ADP [cytosol] + L-Carnitine [cytosol] + H+ [cytosol] + Phosphate [cytosol]
   Genes: HDIOOA_04000 or (HDIOOA_02839 and HDIOOA_03999)

18. Chromate transport out via proton antiport
   Chromate [cytosol] + H+ [extracellular space] -> Chromate [extracellular space] + H+ [cytosol]
   Genes: HDIOOA_00278

19. Cytosine transport in via proton symport
   Cytosine [extracellular space] + H+ [extracellular space] -> Cytosine [cytosol] + H+ [cytosol]
   Genes: HDIOOA_00743

20. L-cysteine transport via ABC system, EC 3.6.3.21
   ATP [cytosol] + L-Cysteine [extracellular space] + H2O [cytosol] -> ADP [cytosol] + L-Cysteine [cytosol] + H+ [cytosol] + Phosphate [cytosol]
   Genes: HDIOOA_00111 or HDIOOA_01429 or HDIOOA_02988 or HDIOOA_04017

21. Dipeptide transport via ABC system  ala asp
   Ala L asp L [extracellular space] + ATP [cytosol] + H2O [cytosol] -> ADP [cytosol] + Ala L asp L [cytosol] + H+ [cytosol] + Phosphate [cytosol]
   Genes: HDIOOA_01308 and HDIOOA_02084 and HDIOOA_02241

22. Dipeptide transport via ABC system  gly glu
   ATP [cytosol] + Gly glu L [extracellular space] + H2O [cytosol] -> ADP [cytosol] + Gly glu L [cytosol] + H+ [cytosol] + Phosphate [cytosol]
   Genes: HDIOOA_01308 and HDIOOA_02084 and HDIOOA_02241

23. Dipeptide transport via ABC system  met ala
   ATP [cytosol] + H2O [cytosol] + Met L ala L C8H16N2O3S [extracellular space] -> ADP [cytosol] + H+ [cytosol] + Met L ala L C8H16N2O3S [cytosol] + Phosphate [cytosol]
   Genes: HDIOOA_01308 and HDIOOA_02084 and HDIOOA_02241

24. Dipeptide transport via ABC system  gly asp
   ATP [cytosol] + Gly asp L [extracellular space] + H2O [cytosol] -> ADP [cytosol] + Gly asp L [cytosol] + H+ [cytosol] + Phosphate [cytosol]
   Genes: HDIOOA_01308 and HDIOOA_02084 and HDIOOA_02241

25. Dipeptide transport via ABC system  gly pro L
   ATP [cytosol] + Gly pro L C7H12N2O3 [extracellular space] + H2O [cytosol] -> ADP [cytosol] + Gly pro L C7H12N2O3 [cytosol] + H+ [cytosol] + Phosphate [cytosol]
   Genes: HDIOOA_01308 and HDIOOA_02084 and HDIOOA_02241

26. Dipeptide transport via ABC system  cgly
   ATP [cytosol] + Cys Gly [extracellular space] + H2O [cytosol] -> ADP [cytosol] + Cys Gly [cytosol] + H+ [cytosol] + Phosphate [cytosol]
   Genes: HDIOOA_01308 and HDIOOA_02084 and HDIOOA_02241

27. Dipeptide transport via ABC system  ala glu
   Ala L glu L [extracellular space] + ATP [cytosol] + H2O [cytosol] -> ADP [cytosol] + Ala L glu L [cytosol] + H+ [cytosol] + Phosphate [cytosol]
   Genes: HDIOOA_01308 and HDIOOA_02084 and HDIOOA_02241

28. Dipeptide transport via ABC system  gly asn
   ATP [cytosol] + Gly asn L [extracellular space] + H2O [cytosol] -> ADP [cytosol] + Gly asn L [cytosol] + H+ [cytosol] + Phosphate [cytosol]
   Genes: HDIOOA_01308 and HDIOOA_02084 and HDIOOA_02241

29. Ethanesulfonate transport via ABC system
   ATP [cytosol] + Ethanesulfonate [extracellular space] + H2O [cytosol] -> ADP [cytosol] + Ethanesulfonate [cytosol] + H+ [cytosol] + Phosphate [cytosol]
   Genes: HDIOOA_00792

30. Iron (II) transport via ABC system
   ATP [cytosol] + Fe2+ [extracellular space] + H2O [cytosol] -> ADP [cytosol] + Fe2+ [cytosol] + H+ [cytosol] + Phosphate [cytosol]
   Genes: HDIOOA_00072 or HDIOOA_00260 or HDIOOA_03074

31. Iron (III) transport via ABC system, EC 3.6.3.30
   ATP [cytosol] + Iron (Fe3+) [extracellular space] + H2O [cytosol] -> ADP [cytosol] + Iron (Fe3+) [cytosol] + H+ [cytosol] + Phosphate [cytosol]
   Genes: HDIOOA_00070 or HDIOOA_00072 or (HDIOOA_03236 and HDIOOA_03838)

32. Iron  III  dicitrate transport via ABC system
   ATP [cytosol] + 2 Citrate [extracellular space] + Iron (Fe3+) [extracellular space] + H2O [cytosol] -> ADP [cytosol] + 2 Citrate [cytosol] + Iron (Fe3+) [cytosol] + H+ [cytosol] + Phosphate [cytosol]
   Genes: HDIOOA_00071

33. Formate transport in via proton symport
   Formate [extracellular space] + H+ [extracellular space] -> Formate [cytosol] + H+ [cytosol]
   Genes: HDIOOA_00412

34. D-fructose transport via PEP:Pyr PTS
   D-Fructose [extracellular space] + Phosphoenolpyruvate [cytosol] -> D-Fructose 1-phosphate [cytosol] + Pyruvate [cytosol]
   Genes: HDIOOA_02768 or (HDIOOA_02682 and HDIOOA_02768) or (HDIOOA_02682 and HDIOOA_02768 and HDIOOA_02769)

35. D-galactonate transport via proton symport, reversible
   D-Galactonate [extracellular space] + H+ [extracellular space] -> D-Galactonate [cytosol] + H+ [cytosol]
   Genes: HDIOOA_02771

36. Galactarate transport in via proton symport
   D Galactarate [extracellular space] + H+ [extracellular space] -> D Galactarate [cytosol] + H+ [cytosol]

37. Galactitol transport via PEP:Pyr PTS
   Galactitol [extracellular space] + Phosphoenolpyruvate [cytosol] -> Galactitol 1-phosphate [cytosol] + Pyruvate [cytosol]
   Genes: HDIOOA_02768 or (HDIOOA_02768 and HDIOOA_02769)

38. D-galacturonate transport via proton symport, reversible
   D-Galacturonate [extracellular space] + H+ [extracellular space] -> D-Galacturonate [cytosol] + H+ [cytosol]
   Genes: HDIOOA_01102 or HDIOOA_02771

39. D galactose transport in via proton symport
   D-Galactose [extracellular space] + H+ [extracellular space] -> D-Galactose [cytosol] + H+ [cytosol]
   Genes: HDIOOA_02496

40. D-glucosamine transport via PEP:Pyr PTS
   D-Glucosamine [extracellular space] + Phosphoenolpyruvate [cytosol] -> D-Glucosamine 6-phosphate [cytosol] + Pyruvate [cytosol]
   Genes: HDIOOA_02768 or (HDIOOA_02768 and HDIOOA_02769)

41. D-glucuronate transport via proton symport, reversible
   D-Glucuronate [extracellular space] + H+ [extracellular space] -> D-Glucuronate [cytosol] + H+ [cytosol]
   Genes: HDIOOA_01102 or HDIOOA_02771

42. D-glucose transport via ABC system, EC 3.6.3.17
   ATP [cytosol] + D-Glucose [extracellular space] + H2O [cytosol] -> ADP [cytosol] + D-Glucose [cytosol] + H+ [cytosol] + Phosphate [cytosol]
   Genes: HDIOOA_03678 or (HDIOOA_01460 and HDIOOA_03555 and HDIOOA_03838) or (HDIOOA_01933 and HDIOOA_03678 and HDIOOA_03679)

43. D-glucose transport via PEP:Pyr PTS
   D-Glucose [extracellular space] + Phosphoenolpyruvate [cytosol] -> D-Glucose 6-phosphate [cytosol] + Pyruvate [cytosol]
   Genes: HDIOOA_02768 or (HDIOOA_02768 and HDIOOA_02769)

44. L-glutamine transport via ABC system, EC 3.6.3.21
   ATP [cytosol] + L-Glutamine [extracellular space] + H2O [cytosol] -> ADP [cytosol] + L-Glutamine [cytosol] + H+ [cytosol] + Phosphate [cytosol]
   Genes: HDIOOA_00111 or HDIOOA_02988 or HDIOOA_04017 or HDIOOA_04060 or HDIOOA_04456 or (HDIOOA_00111 and HDIOOA_03897) or (HDIOOA_01427 and HDIOOA_03797)

45. L-glutamate transport via ABC system, EC 3.6.3.21
   ATP [cytosol] + L-Glutamate [extracellular space] + H2O [cytosol] -> ADP [cytosol] + L-Glutamate [cytosol] + H+ [cytosol] + Phosphate [cytosol]
   Genes: HDIOOA_00111 or HDIOOA_02988 or HDIOOA_04017 or (HDIOOA_00111 and HDIOOA_00112) or (HDIOOA_00111 and HDIOOA_04017) or (HDIOOA_03883 and HDIOOA_03885 and HDIOOA_03886)

46. Glycine betaine transport via ABC system
   ATP [cytosol] + Glycine betaine [extracellular space] + H2O [cytosol] -> ADP [cytosol] + Glycine betaine [cytosol] + H+ [cytosol] + Phosphate [cytosol]
   Genes: HDIOOA_02317 or HDIOOA_02468 or (HDIOOA_02316 and HDIOOA_02317) or (HDIOOA_02839 and HDIOOA_03999) or (HDIOOA_02866 and HDIOOA_04002)

47. Sn-Glycerol 3-phosphate transport via ABC system, EC 3.6.3.20
   ATP [cytosol] + Glycerol 3-phosphate [extracellular space] + H2O [cytosol] -> ADP [cytosol] + Glycerol 3-phosphate [cytosol] + H+ [cytosol] + Phosphate [cytosol]
   Genes: HDIOOA_02048

48. Glycine transport via ABC system
   ATP [cytosol] + Glycine [periplasm] + H2O [cytosol] -> ADP [cytosol] + Glycine [cytosol] + H+ [cytosol] + Phosphate [cytosol]
   Genes: (HDIOOA_04661 and HDIOOA_04662 and HDIOOA_04714) or (HDIOOA_02913 and HDIOOA_02914 and HDIOOA_02915 and HDIOOA_02916)

49. Glutathione transport
   ATP [cytosol] + Reduced glutathione [extracellular space] + H2O [cytosol] -> ADP [cytosol] + Reduced glutathione [cytosol] + H+ [cytosol] + Phosphate [cytosol]
   Genes: HDIOOA_00111 or HDIOOA_01429 or HDIOOA_02240 or HDIOOA_03352 or (HDIOOA_02082 and HDIOOA_03352)

50. H2s transport (diffusion)
   Hydrogen sulfide [cytosol] <-> Hydrogen sulfide [extracellular space]
   Genes: none (spontaneous)

51. Hexanesulfonate transport via ABC system
   ATP [cytosol] + H2O [cytosol] + Hexanesulfonate [extracellular space] -> ADP [cytosol] + H+ [cytosol] + Hexanesulfonate [cytosol] + Phosphate [cytosol]
   Genes: HDIOOA_00792

52. L-histidine transport via ABC system, EC 3.6.3.21
   ATP [cytosol] + H2O [cytosol] + L-Histidine [extracellular space] -> ADP [cytosol] + H+ [cytosol] + L-Histidine [cytosol] + Phosphate [cytosol]
   Genes: HDIOOA_00111 or HDIOOA_01429 or HDIOOA_02988 or HDIOOA_02991 or HDIOOA_04017

53. L-isoleucine transport via ABC system
   ATP [cytosol] + H2O [cytosol] + L-Isoleucine [extracellular space] -> ADP [cytosol] + H+ [cytosol] + L-Isoleucine [cytosol] + Phosphate [cytosol]
   Genes: HDIOOA_00111 or HDIOOA_02988 or HDIOOA_04017 or (HDIOOA_01710 and HDIOOA_01711 and HDIOOA_01713 and HDIOOA_03120 and HDIOOA_04714)

54. Inositol transport in via ABC transport
   ATP [cytosol] + H2O [cytosol] + Myo-Inositol [extracellular space] -> ADP [cytosol] + H+ [cytosol] + Myo-Inositol [cytosol] + Phosphate [cytosol]
   Genes: HDIOOA_03554

55. Isethionate transport via ABC system
   ATP [cytosol] + H2O [cytosol] + Isethionate [extracellular space] -> ADP [cytosol] + H+ [cytosol] + Isethionate [cytosol] + Phosphate [cytosol]
   Genes: HDIOOA_00792

56. Potassium transport via uniport (facilitated diffusion)
   Potassium [extracellular space] <-> Potassium [cytosol]
   Genes: HDIOOA_01422

57. Lactose transport via ABC system (import)
   ATP [cytosol] + H2O [cytosol] + Lactose [extracellular space] -> ADP [cytosol] + H+ [cytosol] + Lactose [cytosol] + Phosphate [cytosol]
   Genes: HDIOOA_03678 or (HDIOOA_03555 and HDIOOA_03679)

58. Cysteate transport via ABC system
   L-Cysteate [extracellular space] + ATP [cytosol] + H2O [cytosol] -> L-Cysteate [cytosol] + ADP [cytosol] + H+ [cytosol] + Phosphate [cytosol]
   Genes: HDIOOA_00792

59. L-leucine transport via ABC system
   ATP [cytosol] + H2O [cytosol] + L-Leucine [extracellular space] -> ADP [cytosol] + H+ [cytosol] + L-Leucine [cytosol] + Phosphate [cytosol]
   Genes: HDIOOA_00111 or HDIOOA_02988 or HDIOOA_04017 or (HDIOOA_01710 and HDIOOA_01711 and HDIOOA_01713 and HDIOOA_03120 and HDIOOA_04714)

60. L lysine transport out via proton antiport reversible
   H+ [extracellular space] + L-Lysine [cytosol] -> H+ [cytosol] + L-Lysine [extracellular space]
   Genes: HDIOOA_02632 or HDIOOA_03446

61. MALTHPabc
   ATP [cytosol] + H2O [cytosol] + Maltoheptaose [extracellular space] -> ADP [cytosol] + H+ [cytosol] + Maltoheptaose [cytosol] + Phosphate [cytosol]
   Genes: HDIOOA_01460 and HDIOOA_03555 and HDIOOA_03838

62. Maltohexaose transport via ABC system
   ATP [cytosol] + H2O [cytosol] + Maltohexaose [extracellular space] -> ADP [cytosol] + H+ [cytosol] + Maltohexaose [cytosol] + Phosphate [cytosol]
   Genes: HDIOOA_02046 and HDIOOA_03556

63. Maltotriose transport via ABC system, EC 3.6.3
   ATP [cytosol] + H2O [cytosol] + Maltotriose [extracellular space] -> ADP [cytosol] + H+ [cytosol] + Maltotriose [cytosol] + Phosphate [cytosol]
   Genes: HDIOOA_02046 and HDIOOA_03556

64. Maltose transport via ABC system, EC 3.6.3.19
   ATP [cytosol] + H2O [cytosol] + Maltose [extracellular space] -> ADP [cytosol] + H+ [cytosol] + Maltose [cytosol] + Phosphate [cytosol]
   Genes: HDIOOA_02046 or HDIOOA_03555 or HDIOOA_03556 or HDIOOA_03678 or (HDIOOA_02047 and HDIOOA_03677) or (HDIOOA_01460 and HDIOOA_03555 and HDIOOA_03838) or (HDIOOA_01933 and HDIOOA_03678 and HDIOOA_03679)

65. Maltose transport via PEP:Pyr PTS
   Maltose [extracellular space] + Phosphoenolpyruvate [cytosol] -> Maltose 6'-phosphate [cytosol] + Pyruvate [cytosol]
   Genes: HDIOOA_02768 or (HDIOOA_02768 and HDIOOA_02769)

66. Mannobiose transport via ABC transporter
   ATP [cytosol] + H2O [cytosol] + Mannobiose (beta-1,4) [extracellular space] -> ADP [cytosol] + H+ [cytosol] + Mannobiose (beta-1,4) [cytosol] + Phosphate [cytosol]
   Genes: HDIOOA_02967

67. Mannotriose transport via ABC transporter
   ATP [cytosol] + H2O [cytosol] + Mannotriose (beta-1,4) [extracellular space] -> ADP [cytosol] + H+ [cytosol] + Mannotriose (beta-1,4) [cytosol] + Phosphate [cytosol]
   Genes: HDIOOA_02967

68. D-mannose transport via PEP:Pyr PTS
   D-Mannose [extracellular space] + Phosphoenolpyruvate [cytosol] -> D-Mannose 6-phosphate [cytosol] + Pyruvate [cytosol]
   Genes: HDIOOA_02768 or (HDIOOA_02768 and HDIOOA_02769)

69. D-methionine transport via ABC system
   ATP [cytosol] + H2O [cytosol] + D-Methionine [extracellular space] -> ADP [cytosol] + H+ [cytosol] + D-Methionine [cytosol] + Phosphate [cytosol]
   Genes: HDIOOA_00687 or HDIOOA_02988

70. L methionine R oxide transport via ABC system
   ATP [cytosol] + H2O [cytosol] + L methionine R oxide [extracellular space] -> ADP [cytosol] + H+ [cytosol] + L methionine R oxide [cytosol] + Phosphate [cytosol]
   Genes: HDIOOA_00687 or HDIOOA_02988

71. L methionine S oxide transport via ABC system
   ATP [cytosol] + H2O [cytosol] + L Methionine S oxide [extracellular space] -> ADP [cytosol] + H+ [cytosol] + L Methionine S oxide [cytosol] + Phosphate [cytosol]
   Genes: HDIOOA_00687 or HDIOOA_02988

72. L-methionine transport via ABC system
   ATP [cytosol] + H2O [cytosol] + L-Methionine [extracellular space] -> ADP [cytosol] + H+ [cytosol] + L-Methionine [cytosol] + Phosphate [cytosol]
   Genes: HDIOOA_00111 or HDIOOA_00686 or HDIOOA_00687 or HDIOOA_02988 or HDIOOA_04017

73. Magnesium transport in/out via permease (no H+)
   Magnesium [cytosol] <-> Magnesium [extracellular space]
   Genes: HDIOOA_02823 or HDIOOA_03868

74. Mannitol transport via PEP:Pyr PTS
   D-Mannitol [extracellular space] + Phosphoenolpyruvate [cytosol] -> D-Mannitol 1-phosphate [cytosol] + Pyruvate [cytosol]
   Genes: HDIOOA_02682 or HDIOOA_02768 or (HDIOOA_02768 and HDIOOA_02769)

75. Manganese transport via ABC system, EC 3.6.3.35
   ATP [cytosol] + H2O [cytosol] + Manganese [extracellular space] -> ADP [cytosol] + H+ [cytosol] + Manganese [cytosol] + Phosphate [cytosol]
   Genes: HDIOOA_03417

76. Manganese transport in via proton symport
   H+ [extracellular space] + Manganese [extracellular space] -> H+ [cytosol] + Manganese [cytosol]
   Genes: HDIOOA_04324

77. Molybdate transport via ABC system, EC 3.6.3.29
   ATP [cytosol] + H2O [cytosol] + Molybdate [extracellular space] -> ADP [cytosol] + H+ [cytosol] + Molybdate [cytosol] + Phosphate [cytosol]
   Genes: HDIOOA_00722 or HDIOOA_00945 or HDIOOA_04540 or HDIOOA_04544 or (HDIOOA_00722 and HDIOOA_04544) or (HDIOOA_04540 and HDIOOA_04544)

78. Methanesulfonate transport via ABC system
   ATP [cytosol] + H2O [cytosol] + Methanesulfonate [extracellular space] -> ADP [cytosol] + H+ [cytosol] + Methanesulfonate [cytosol] + Phosphate [cytosol]
   Genes: HDIOOA_00792

79. Nickel transport via ABC system, EC 3.6.3.24
   ATP [cytosol] + H2O [cytosol] + Nickel [extracellular space] -> ADP [cytosol] + H+ [cytosol] + Nickel [cytosol] + Phosphate [cytosol]
   Genes: HDIOOA_02082 or HDIOOA_02243

80. Nitrate transport in via proton symport
   H+ [extracellular space] + Nitrate [extracellular space] -> H+ [cytosol] + Nitrate [cytosol]
   Genes: HDIOOA_01219

81. Octadecanoate transport via proton symport
   H+ [periplasm] + Octadecanoate (n-C18:0) [periplasm] -> H+ [cytosol] + Octadecanoate (n-C18:0) [cytosol]
   Genes: HDIOOA_01999

82. Octadecenoate transport via proton symport
   H+ [periplasm] + Octadecenoate (n-C18:1) [periplasm] -> H+ [cytosol] + Octadecenoate (n-C18:1) [cytosol]
   Genes: HDIOOA_01999

83. Phosphate transport in/out via three Na+ symporter
   3 Sodium [extracellular space] + Phosphate [extracellular space] -> 3 Sodium [cytosol] + Phosphate [cytosol]
   Genes: HDIOOA_01236

84. Tripeptide Opp3 transport
   ATP [cytosol] + H2O [cytosol] + Proline-histidine-glutamine tripeptide [extracellular space] -> ADP [cytosol] + H+ [cytosol] + Phosphate [cytosol] + Proline-histidine-glutamine tripeptide [cytosol]
   Genes: HDIOOA_02437

85. L-proline transport via ABC system
   ATP [cytosol] + H2O [cytosol] + L-Proline [extracellular space] -> ADP [cytosol] + H+ [cytosol] + Phosphate [cytosol] + L-Proline [cytosol]
   Genes: HDIOOA_00111 or HDIOOA_02317 or HDIOOA_02468 or HDIOOA_02988 or HDIOOA_04000 or HDIOOA_04017 or (HDIOOA_02316 and HDIOOA_02317)

86. Putrescine transport via ABC system, EC 3.6.3.31
   ATP [cytosol] + H2O [cytosol] + Putrescine [extracellular space] -> ADP [cytosol] + H+ [cytosol] + Phosphate [cytosol] + Putrescine [cytosol]
   Genes: HDIOOA_01154 or HDIOOA_03838 or HDIOOA_04710 or HDIOOA_04852 or (HDIOOA_03838 and HDIOOA_03839) or (HDIOOA_01785 and HDIOOA_01786 and HDIOOA_03838) or (HDIOOA_01824 and HDIOOA_03838 and HDIOOA_03839)

87. Agmatine/putrescine antiporter (periplasm)
   Agmatine [periplasm] + Putrescine [cytosol] <-> Agmatine [cytosol] + Putrescine [periplasm]

88. L-rhamnose transport (ATP-dependent)
   ATP [cytosol] + H2O [cytosol] + L-Rhamnose [extracellular space] -> ADP [cytosol] + H+ [cytosol] + Phosphate [cytosol] + L-Rhamnose [cytosol]
   Genes: HDIOOA_01308 and HDIOOA_01309

89. Tripeptide transport
   ATP [cytosol] + H2O [cytosol] + Serine-glutamine-glycine tripeptide [extracellular space] -> ADP [cytosol] + H+ [cytosol] + Phosphate [cytosol] + Serine-glutamine-glycine tripeptide [cytosol]
   Genes: HDIOOA_02437

90. L-serine transport via ABC system (periplasm)
   ATP [cytosol] + H2O [cytosol] + L-Serine [periplasm] -> ADP [cytosol] + H+ [cytosol] + Phosphate [cytosol] + L-Serine [cytosol]
   Genes: HDIOOA_04661 and HDIOOA_04662 and HDIOOA_04714

91. SKMt2
   H+ [extracellular space] + Shikimate [extracellular space] -> H+ [cytosol] + Shikimate [cytosol]
   Genes: HDIOOA_02505

92. Siderophore Mediated Iron Acquisition: Staphyloferrin A transport via ABC
   ATP [cytosol] + H2O [cytosol] + Iron bound extracellular staphyloferrin B [extracellular space] -> ADP [cytosol] + Fe2+ [cytosol] + H+ [cytosol] + Phosphate [cytosol] + Staphyloferrin B [cytosol]
   Genes: HDIOOA_00072

93. Siderophore Mediated Iron Acquisition: Staphyloferrin B transport via ABC
   ATP [cytosol] + H2O [cytosol] + Iron bound extracellular staphyloferrin A [extracellular space] -> ADP [cytosol] + Fe2+ [cytosol] + H+ [cytosol] + Phosphate [cytosol] + Staphyloferrin A [cytosol]
   Genes: HDIOOA_00072

94. Siderophore Mediated Iron Acquisition: Staphyloferrin A export
   ATP [cytosol] + H2O [cytosol] + Staphyloferrin A [cytosol] -> ADP [cytosol] + H+ [cytosol] + Phosphate [cytosol] + Staphyloferrin A [extracellular space]
   Genes: HDIOOA_00072

95. STFRNAt
   Staphyloferrin A [cytosol] -> Staphyloferrin A [extracellular space]
   Genes: HDIOOA_02070

96. Sulfate transport in via proton symport
   H+ [extracellular space] + Sulfate [extracellular space] -> H+ [cytosol] + Sulfate [cytosol]
   Genes: HDIOOA_01846 or HDIOOA_01878

97. Spermidine transport via ABC system, EC 3.6.3.31
   ATP [cytosol] + H2O [cytosol] + Spermidine [extracellular space] -> ADP [cytosol] + H+ [cytosol] + Phosphate [cytosol] + Spermidine [cytosol]
   Genes: HDIOOA_03838 or (HDIOOA_03838 and HDIOOA_03839) or (HDIOOA_01785 and HDIOOA_01786 and HDIOOA_03838)

98. Sucrose ABC transporter (periplasm)
   ATP [cytosol] + H2O [cytosol] + Sucrose [periplasm] -> ADP [cytosol] + H+ [cytosol] + Phosphate [cytosol] + Sucrose [cytosol]
   Genes: HDIOOA_01459 and HDIOOA_03556

99. Sucrose transport via PEP:Pyr PTS
   Phosphoenolpyruvate [cytosol] + Sucrose [extracellular space] -> Pyruvate [cytosol] + Sucrose 6-phosphate [cytosol]
   Genes: HDIOOA_02768 or (HDIOOA_02768 and HDIOOA_02769)

100. Sulfoacetate transport via ABC system
   ATP [cytosol] + H2O [cytosol] + Sulfoacetate [extracellular space] -> ADP [cytosol] + H+ [cytosol] + Phosphate [cytosol] + Sulfoacetate [cytosol]
   Genes: HDIOOA_00792

101. Sulfate transport via ABC system, EC 3.6.3.25
   ATP [cytosol] + H2O [cytosol] + Sulfate [extracellular space] -> ADP [cytosol] + H+ [cytosol] + Phosphate [cytosol] + Sulfate [cytosol]
   Genes: HDIOOA_00668 or HDIOOA_00722 or HDIOOA_03236 or HDIOOA_03385 or (HDIOOA_00722 and HDIOOA_04544) or (HDIOOA_00668 and HDIOOA_00669 and HDIOOA_00670 and HDIOOA_00729)

102. Sulfur diffusion
   Sulfur [extracellular space] <-> Sulfur [cytosol]
   Genes: none (spontaneous)

103. Taurine transport via ABC system, EC 3.6.3.36
   ATP [cytosol] + H2O [cytosol] + Taurine [extracellular space] -> ADP [cytosol] + H+ [cytosol] + Phosphate [cytosol] + Taurine [cytosol]
   Genes: HDIOOA_00792 or HDIOOA_01610 or HDIOOA_04004 or HDIOOA_04286 or HDIOOA_04288 or (HDIOOA_00724 and HDIOOA_00726) or (HDIOOA_00724 and HDIOOA_00727)

104. Trehalose  transport via ABC system
   ATP [cytosol] + H2O [cytosol] + Trehalose [extracellular space] -> ADP [cytosol] + H+ [cytosol] + Phosphate [cytosol] + Trehalose [cytosol]
   Genes: HDIOOA_01460 and HDIOOA_03555 and HDIOOA_03838

105. Trehalose transport via PEP:Pyr PTS, EC 2.7.1.69
   Phosphoenolpyruvate [cytosol] + Trehalose [extracellular space] -> Pyruvate [cytosol] + Alpha,alpha'-Trehalose 6-phosphate [cytosol]
   Genes: HDIOOA_02768 or (HDIOOA_02768 and HDIOOA_02769)

106. Thiosulfate permease
   H+ [extracellular space] + Thiosulfate [extracellular space] -> H+ [cytosol] + Thiosulfate [cytosol]
   Genes: HDIOOA_00457

107. Thiosulfate transport via ABC system, EC 3.6.3.25
   ATP [cytosol] + H2O [cytosol] + Thiosulfate [extracellular space] -> ADP [cytosol] + H+ [cytosol] + Phosphate [cytosol] + Thiosulfate [cytosol]
   Genes: HDIOOA_00722 or HDIOOA_03385 or (HDIOOA_00722 and HDIOOA_04544)

108. L-valine transport via ABC system
   ATP [cytosol] + H2O [cytosol] + L-Valine [extracellular space] -> ADP [cytosol] + H+ [cytosol] + Phosphate [cytosol] + L-Valine [cytosol]
   Genes: HDIOOA_00111 or HDIOOA_02988 or HDIOOA_04017 or (HDIOOA_01710 and HDIOOA_01711 and HDIOOA_01713 and HDIOOA_03120 and HDIOOA_04714)

109. D-xylose transport via ABC system
   ATP [cytosol] + H2O [cytosol] + D-Xylose [extracellular space] -> ADP [cytosol] + H+ [cytosol] + Phosphate [cytosol] + D-Xylose [cytosol]
   Genes: (HDIOOA_01308 and HDIOOA_01309) or (HDIOOA_01379 and HDIOOA_01381 and HDIOOA_02589)

110. D-xylose transport in via proton symport
   H+ [extracellular space] + D-Xylose [extracellular space] -> H+ [cytosol] + D-Xylose [cytosol]
   Genes: HDIOOA_02496 or HDIOOA_03555

111. Zinc transport via ABC system, EC 3.6.3.5
   ATP [cytosol] + H2O [cytosol] + Zinc [extracellular space] -> ADP [cytosol] + H+ [cytosol] + Phosphate [cytosol] + Zinc [cytosol]
   Genes: HDIOOA_02243 or HDIOOA_03385

112. Acetoin transport via ABC system
   R Acetoin [extracellular space] + ATP [cytosol] + H2O [cytosol] -> R Acetoin [cytosol] + ADP [cytosol] + H+ [cytosol] + Phosphate [cytosol]
   Genes: HDIOOA_00273 or (HDIOOA_00273 and HDIOOA_01819)

113. Acetoin efflux  via ABC system
   R Acetoin [cytosol] + ATP [cytosol] + H2O [cytosol] -> R Acetoin [extracellular space] + ADP [cytosol] + H+ [cytosol] + Phosphate [cytosol]
   Genes: HDIOOA_00273 and HDIOOA_01819

114. Copper transport via ABC system, EC 3.6.3.4
   ATP [cytosol] + Copper [extracellular space] + H2O [cytosol] -> ADP [cytosol] + Copper [cytosol] + H+ [cytosol] + Phosphate [cytosol]
   Genes: HDIOOA_00565

115. Copper export via ATPase, EC 3.6.3.4
   ATP [cytosol] + Copper [cytosol] + H2O [cytosol] -> ADP [cytosol] + Copper [extracellular space] + H+ [cytosol] + Phosphate [cytosol]
   Genes: HDIOOA_00565

116. D-ribose transport via ABC system, EC 3.6.3.17
   ATP [cytosol] + H2O [cytosol] + D-Ribose [extracellular space] -> ADP [cytosol] + H+ [cytosol] + Phosphate [cytosol] + D-Ribose [cytosol]
   Genes: HDIOOA_03678 or HDIOOA_03702 or (HDIOOA_01381 and HDIOOA_02589) or (HDIOOA_02589 and HDIOOA_03695) or (HDIOOA_01379 and HDIOOA_02589 and HDIOOA_03701) or (HDIOOA_01460 and HDIOOA_03555 and HDIOOA_03838) or (HDIOOA_01933 and HDIOOA_03678 and HDIOOA_03679) or (HDIOOA_02588 and HDIOOA_02589 and HDIOOA_03695) or (HDIOOA_02589 and HDIOOA_02590 and HDIOOA_03694)

117. D ribose transport out via ABC system
   ATP [cytosol] + H2O [cytosol] + D-Ribose [cytosol] -> ADP [cytosol] + H+ [cytosol] + Phosphate [cytosol] + D-Ribose [extracellular space]
   Genes: HDIOOA_02589 and HDIOOA_02590 and HDIOOA_03694

Boundary reactions, extracellular space, both ways: 4-Hydroxy-benzyl alcohol; 1-deoxy-D-xylulose; 3-[(3aS,4S,5R,7aS)-5-hydroxy-7a-methyl-1-oxo-octahydro-1H-indene-4-carboxylate.

Boundary reactions, cytosol, both ways: Arsenite.

Boundary reactions, extracellular space, leaves the system: Pimelate.

Boundary reactions, cytosol, leaves the system: Staphyloferrin B.

Genes: HDIOOA_02768, HDIOOA_02769, HDIOOA_00273, HDIOOA_01819, HDIOOA_00111, HDIOOA_02988, HDIOOA_04017, HDIOOA_01710, HDIOOA_01711, HDIOOA_01713, HDIOOA_03120, HDIOOA_04714, HDIOOA_03679, HDIOOA_02496, HDIOOA_03555, HDIOOA_03883, HDIOOA_03885, HDIOOA_03886, HDIOOA_00792, HDIOOA_02793, HDIOOA_02967, HDIOOA_04000, HDIOOA_02839, HDIOOA_03999, HDIOOA_02866, HDIOOA_04002, HDIOOA_02840, HDIOOA_01452, HDIOOA_02243, HDIOOA_00278, HDIOOA_00743, HDIOOA_01429, HDIOOA_00565, HDIOOA_01308, HDIOOA_02084, HDIOOA_02241, HDIOOA_00072, HDIOOA_00260, HDIOOA_03074, HDIOOA_00070, HDIOOA_03236, HDIOOA_03838, HDIOOA_00071, HDIOOA_00412, HDIOOA_02682, HDIOOA_02771, HDIOOA_01102, HDIOOA_03678, HDIOOA_01460, HDIOOA_01933, HDIOOA_04060, HDIOOA_04456, HDIOOA_03897, HDIOOA_01427, HDIOOA_03797, HDIOOA_00112, HDIOOA_02317, HDIOOA_02468, HDIOOA_02316, HDIOOA_02048, HDIOOA_04661, HDIOOA_04662, HDIOOA_02913, HDIOOA_02914, HDIOOA_02915, HDIOOA_02916, HDIOOA_02240, HDIOOA_03352, HDIOOA_02082, HDIOOA_02991, HDIOOA_03554, HDIOOA_01422, HDIOOA_02632, HDIOOA_03446, HDIOOA_02046, HDIOOA_03556, HDIOOA_02047, HDIOOA_03677, HDIOOA_00687, HDIOOA_00686, HDIOOA_02823, HDIOOA_03868, HDIOOA_03417, HDIOOA_04324, HDIOOA_00722, HDIOOA_00945, HDIOOA_04540, HDIOOA_04544, HDIOOA_01219, HDIOOA_01999, HDIOOA_01236, HDIOOA_02437, HDIOOA_01154, HDIOOA_04710, HDIOOA_04852, HDIOOA_03839, HDIOOA_01785, HDIOOA_01786, HDIOOA_01824, HDIOOA_03702, HDIOOA_01381, HDIOOA_02589, HDIOOA_03695, HDIOOA_01379, HDIOOA_03701, HDIOOA_02588, HDIOOA_02590, HDIOOA_03694, HDIOOA_01309, HDIOOA_02505, HDIOOA_01846, HDIOOA_01878, HDIOOA_02070, HDIOOA_01459, HDIOOA_00668, HDIOOA_03385, HDIOOA_00669, HDIOOA_00670, HDIOOA_00729, HDIOOA_01610, HDIOOA_04004, HDIOOA_04286, HDIOOA_04288, HDIOOA_00724, HDIOOA_00726, HDIOOA_00727, HDIOOA_00457